One subsystem of Path2Models BMID000000142712, a genome-scale metabolic model of Chlamydia trachomatis A/363: 1 reaction and 2 genes.
The model assigns no subsystems; reactions are grouped by the KEGG pathway of their KEGG reaction, so a group may be only a fragment of its pathway. Arrows are two-way because the pipeline did not curate directions.

- glycerone phosphate <-> D-glyceraldehyde 3-phosphate in the intracellular. D-glyceraldehyde-3-phosphate aldose-ketose-isomerase (EC 5.3.1.1), encoded by A363_00349 or MetaCyc_GJU4_346_MONOMER. KEGG R01015.

Subsystem: Inositol phosphate metabolism